AGORA2 Lactobacillus rhamnosus GG ATCC 53103: Butanoate metabolism
Organism: Lactobacillus rhamnosus GG ATCC 53103
5 reactions and 2 genes.
Reactions are grouped by the subsystem they have in other AGORA2 strains.

1. acetolactate decarboxylase (ACLDC), EC 4.1.1.5
   (S)-2-Acetolactate + proton => (R)-Acetoin + Carbon dioxide  (cytoplasm)
   Genes: 568703.33.peg.1903

2. acetoin dehydrogenase complex (ACTNDH), EC 2.3.1.190
   (R)-Acetoin + Coenzyme A + Nicotinamide adenine dinucleotide <=> Acetaldehyde + Acetyl-CoA + proton + Nicotinamide adenine dinucleotide - reduced  (cytoplasm)

3. R R butanediol dehydrogenase (BTDD_RR), EC 1.1.1.4
   R R 2 3 Butanediol + Nicotinamide adenine dinucleotide <=> (R)-Acetoin + proton + Nicotinamide adenine dinucleotide - reduced  (cytoplasm)

4. succinate-semialdehyde dehydrogenase (NAD), reversible (SSALxr), EC 1.2.1.16, 1.2.1.24
   Water + Nicotinamide adenine dinucleotide + Succinic semialdehyde <=> 2 proton + Nicotinamide adenine dinucleotide - reduced + Succinate  (cytoplasm)
   Genes: 568703.33.peg.2301

5. succinate-semialdehyde dehydrogenase (NADP), reversible (SSALyr), EC 1.2.1.16
   Water + Nicotinamide adenine dinucleotide phosphate + Succinic semialdehyde <=> 2 proton + Nicotinamide adenine dinucleotide phosphate - reduced + Succinate  (cytoplasm)
   Genes: 568703.33.peg.2301

Genes: 568703.33.peg.1903, 568703.33.peg.2301